# Nucleotide metabolism - Orientia tsutsugamushi Ikeda
KEGG pathway ott01232
Organism: Orientia tsutsugamushi Ikeda (Prokaryotes > Bacteria > Alphaproteobacteria > Orientia)
Derived from the reference map by orthology, which does not show that the pathway is active here.
Class: Pathway map

## Deoxyribonucleotide biosynthesis, ADP/GDP/CDP/UDP => dATP/dGTP/dCTP/dUTP (module M00053, complete in this genome)
1) ADP => dADP. dADP + Thioredoxin disulfide + H2O <=> Thioredoxin + ADP (R02017, EC 1.17.4.1). Catalysed by ribonucleoside-diphosphate reductase alpha chain: nrdA (OTT_1456); ribonucleoside-diphosphate reductase beta chain: nrdB (OTT_1457).
2) dADP <=> dATP. ATP + dADP <=> ADP + dATP (R01137, EC 2.7.4.6). Catalysed by nucleoside-diphosphate kinase: ndk (OTT_1901).
3) New starting compound: GDP => dGDP. dGDP + Thioredoxin disulfide + H2O <=> GDP + Thioredoxin (R02019, EC 1.17.4.1). Catalysed by ribonucleoside-diphosphate reductase alpha chain: nrdA; ribonucleoside-diphosphate reductase beta chain: nrdB.
4) dGDP <=> dGTP. ATP + dGDP <=> ADP + dGTP (R01857, EC 2.7.4.6). Catalysed by nucleoside-diphosphate kinase: ndk.
5) New starting compound: CDP => dCDP. dCDP + Thioredoxin disulfide + H2O <=> Thioredoxin + CDP (R02024, EC 1.17.4.1). Catalysed by ribonucleoside-diphosphate reductase alpha chain: nrdA; ribonucleoside-diphosphate reductase beta chain: nrdB.
6) dCDP <=> dCTP. ATP + dCDP <=> ADP + dCTP (R02326, EC 2.7.4.6). Catalysed by nucleoside-diphosphate kinase: ndk.
7) New starting compound: UDP <=> dUDP. dUDP + Thioredoxin disulfide + H2O <=> Thioredoxin + UDP (R02018, EC 1.17.4.1). Catalysed by ribonucleoside-diphosphate reductase alpha chain: nrdA; ribonucleoside-diphosphate reductase beta chain: nrdB.
8) dUDP <=> dUTP. ATP + dUDP <=> ADP + dUTP (R02331, EC 2.7.4.6). Catalysed by nucleoside-diphosphate kinase: ndk.

## Pyrimidine deoxyribonucleotide biosynthesis, UDP => dTTP (module M00938, complete in this genome)
1) UDP <=> dUDP. Reaction R02018 (nrdA, nrdB), as in step 7 of module M00053.
2) dUDP <=> dUTP. Reaction R02331 (ndk), as in step 8 of module M00053.
3) dUTP => dUMP. dUTP + H2O <=> dUMP + Diphosphate (R02100, EC 3.6.1.23). Catalysed by dUTP diphosphatase: dut (OTT_0966).
4) dUMP => dTMP. 5,10-Methylenetetrahydrofolate + dUMP + NADPH + H+ <=> Tetrahydrofolate + dTMP + NADP+ (R06613, EC 2.1.1.148). Catalysed by thymidylate synthase (FAD): thyA (OTT_1076).
5) dTMP => dTDP. ATP + dTMP <=> ADP + dTDP (R02094, EC 2.7.4.9). Catalysed by dTMP kinase: tmk (OTT_0510).
6) dTDP <=> dTTP. ATP + dTDP <=> ADP + dTTP (R02093, EC 2.7.4.6). Catalysed by nucleoside-diphosphate kinase: ndk.

## Pyrimidine ribonucleotide biosynthesis, UMP => UDP/UTP,CDP/CTP (module M00052, partly present)
1) UMP <=> UDP. ATP + UMP <=> ADP + UDP (R00158, EC 2.7.4.22). Catalysed by uridylate kinase: pyrH (OTT_1871).
2) UDP <=> UTP. ATP + UDP <=> ADP + UTP (R00156, EC 2.7.4.6). Catalysed by nucleoside-diphosphate kinase: ndk.
3) UTP => CTP. Reaction R00571 or R00573. No gene is listed for this step.
4) CTP <=> CDP. ATP + CDP <=> ADP + CTP (R00570, EC 2.7.4.6). Catalysed by nucleoside-diphosphate kinase: ndk.

## Adenine ribonucleotide biosynthesis, IMP => ADP,ATP (module M00049, partly present)
1) IMP => N6-(1,2-Dicarboxyethyl)-AMP. Reaction R01135. No gene is listed for this step.
2) N6-(1,2-Dicarboxyethyl)-AMP => AMP. Reaction R01083. No gene is listed for this step.
3) AMP <=> ADP. ATP + AMP <=> 2 ADP (R00127, EC 2.7.4.3). Catalysed by adenylate kinase: adk (OTT_1065).
4) ADP <=> ATP. ATP + NDP <=> ADP + Nucleoside triphosphate (R00331, EC 2.7.4.6). Catalysed by nucleoside-diphosphate kinase: ndk.

## Guanine ribonucleotide biosynthesis, IMP => GDP,GTP (module M00050, partly present)
1) IMP => Xanthosine 5'-phosphate. Reaction R01130. No gene is listed for this step.
2) Xanthosine 5'-phosphate => GMP. Reaction R01230 or R01231. No gene is listed for this step.
3) GMP <=> GDP. ATP + GMP <=> ADP + GDP (R00332, EC 2.7.4.8). Catalysed by guanylate kinase: gmk (OTT_0835).
4) GDP <=> GTP. ATP + GDP <=> ADP + GTP (R00330, EC 2.7.4.6). Catalysed by nucleoside-diphosphate kinase: ndk.

## Further reactions
Adenosine => Inosine. Adenosine + H2O <=> Inosine + Ammonia (R01560, EC 3.5.4.4). Catalysed by purine-nucleoside/S-methyl-5'-thioadenosine phosphorylase / adenosine deaminase: OTT_1255.
Inosine <=> Hypoxanthine. Inosine + Orthophosphate <=> Hypoxanthine + alpha-D-Ribose 1-phosphate (R01863, EC 2.4.2.1). Catalysed by purine-nucleoside/S-methyl-5'-thioadenosine phosphorylase / adenosine deaminase: OTT_1255.
Guanosine <=> Guanine. Guanosine + Orthophosphate <=> Guanine + alpha-D-Ribose 1-phosphate (R02147, EC 2.4.2.1). Catalysed by purine-nucleoside/S-methyl-5'-thioadenosine phosphorylase / adenosine deaminase: OTT_1255.
dGMP <=> dGDP. ATP + dGMP <=> ADP + dGDP (R02090, EC 2.7.4.8). Catalysed by guanylate kinase: gmk.
dUMP => dUDP. ATP + dUMP <=> ADP + dUDP (R02098, EC 2.7.4.9). Catalysed by dTMP kinase: tmk.
dCTP => dUTP. dCTP + H2O <=> dUTP + Ammonia (R02325, EC 3.5.4.13). Catalysed by dCTP deaminase: dcd (OTT_1595).
dTTP => dTMP. dTTP + H2O <=> dTMP + Diphosphate (R11323, EC 3.6.1.-). Catalysed by nucleoside triphosphate pyrophosphatase: maf (OTT_1377).
Adenosine <=> Adenine. Adenosine + Orthophosphate <=> Adenine + alpha-D-Ribose 1-phosphate (R01561, EC 2.4.2.1). Catalysed by purine-nucleoside/S-methyl-5'-thioadenosine phosphorylase / adenosine deaminase: OTT_1255.
UTP => UMP. UTP + H2O <=> UMP + Diphosphate (R00662, EC 3.6.1.-). Catalysed by nucleoside triphosphate pyrophosphatase: maf.
CTP => CMP. CTP + H2O <=> CMP + Diphosphate (R00515, EC 3.6.1.-). Catalysed by nucleoside triphosphate pyrophosphatase: maf.
dIDP <=> dITP. ATP + dIDP <=> ADP + dITP (R03530, EC 2.7.4.6). Catalysed by nucleoside-diphosphate kinase: ndk.
IDP <=> ITP. ATP + IDP <=> ADP + ITP (R00722, EC 2.7.4.6). Catalysed by nucleoside-diphosphate kinase: ndk.
dAMP <=> dADP. ATP + dAMP <=> ADP + dADP (R01547, EC 2.7.4.3). Catalysed by adenylate kinase: adk.

## Modules complete in this genome
Deoxyribonucleotide biosynthesis, ADP/GDP/CDP/UDP => dATP/dGTP/dCTP/dUTP (M00053)
Pyrimidine deoxyribonucleotide biosynthesis, UDP => dTTP (M00938)
